# Biosynthesis of amino acids - Pseudomonas sp. RU47
KEGG pathway psru01230
Organism: Pseudomonas sp. RU47 (Prokaryotes > Bacteria > other Gammaproteobacteria > Pseudomonas)
Projected from a reference pathway through KEGG orthologs, so not all of it need apply to this organism.
Only part of this genome's gene assignments is listed here.
Class: Pathway map

Ornithine biosynthesis, glutamate => ornithine (module M00028, complete in this genome)
1. L-Glutamate => N-Acetyl-L-glutamate. Acetyl-CoA + L-Glutamate <=> CoA + N-Acetyl-L-glutamate (R00259, EC 2.3.1.1). Catalysed by amino-acid N-acetyltransferase: argA (CCX46_28620).
2. N-Acetyl-L-glutamate => N-Acetyl-L-glutamate 5-phosphate. ATP + N-Acetyl-L-glutamate <=> ADP + N-Acetyl-L-glutamate 5-phosphate (R02649, EC 2.7.2.8). Catalysed by acetylglutamate kinase: argB (CCX46_29205).
3. N-Acetyl-L-glutamate 5-phosphate => N-Acetyl-L-glutamate 5-semialdehyde. Reaction R03443.
4. N-Acetyl-L-glutamate 5-semialdehyde => N-Acetylornithine. N-Acetylornithine + 2-Oxoglutarate <=> N-Acetyl-L-glutamate 5-semialdehyde + L-Glutamate (R02283, EC 2.6.1.11). Catalysed by acetylornithine/N-succinyldiaminopimelate aminotransferase: CCX46_24470, CCX46_27360.
5. N-Acetylornithine => L-Ornithine. Reaction R00669 or R02282.

Pentose phosphate pathway, non-oxidative phase, fructose-6P => ribose-5P (module M00007, complete in this genome)
1. D-Fructose 6-phosphate + D-Glyceraldehyde 3-phosphate <=> D-Erythrose 4-phosphate + D-Xylulose 5-phosphate (R01067, EC 2.2.1.1). Catalysed by transketolase: tkt (CCX46_27860).
2. D-Erythrose 4-phosphate + D-Fructose 6-phosphate <=> Sedoheptulose 7-phosphate + D-Glyceraldehyde 3-phosphate. Sedoheptulose 7-phosphate + D-Glyceraldehyde 3-phosphate <=> D-Erythrose 4-phosphate + D-Fructose 6-phosphate (R08575, EC 2.2.1.2). Catalysed by transaldolase: tal (CCX46_20125).
3. Sedoheptulose 7-phosphate + D-Glyceraldehyde 3-phosphate <=> D-Ribose 5-phosphate + D-Xylulose 5-phosphate (R01641, EC 2.2.1.1). Catalysed by transketolase: tkt.
4. D-Xylulose 5-phosphate <=> D-Ribulose 5-phosphate. Reaction R01529.
5. D-Ribulose 5-phosphate <=> D-Ribose 5-phosphate. Reaction R01056.

Phenylalanine biosynthesis, chorismate => phenylpyruvate => phenylalanine (module M00024, complete in this genome)
1. Chorismate <=> Prephenate (R01715, EC 5.4.99.5). Catalysed by chorismate mutase: CCX46_13740; chorismate mutase / prephenate dehydratase: pheA (CCX46_21265).
2. Prephenate => Phenylpyruvate. Prephenate <=> Phenylpyruvate + H2O + CO2 (R01373, EC 4.2.1.51). Catalysed by chorismate mutase / prephenate dehydratase: pheA.
3. Phenylpyruvate => L-Phenylalanine. Reaction R00694.

Citrate cycle, first carbon oxidation, oxaloacetate => 2-oxoglutarate (module M00010, complete in this genome)
1. Oxaloacetate + Acetyl-CoA => Citrate. Citrate + CoA <=> Acetyl-CoA + H2O + Oxaloacetate (R00351, EC 2.3.3.1, 2.3.3.5). Catalysed by citrate synthase: gltA (CCX46_08250); 2-methylcitrate synthase: CCX46_09340.
2. Citrate => Isocitrate. Citrate <=> cis-Aconitate + H2O (R01325, EC 4.2.1.3). Catalysed by aconitate hydratase 2 / 2-methylisocitrate dehydratase: acnB (CCX46_11390); aconitate hydratase A / 2-methylisocitrate dehydratase: acnA (CCX46_20360). Then: Isocitrate <=> cis-Aconitate + H2O (R01900, EC 4.2.1.3). Catalysed by aconitate hydratase 2 / 2-methylisocitrate dehydratase: acnB; aconitate hydratase A / 2-methylisocitrate dehydratase: acnA. Alternatively: Citrate <=> Isocitrate (R01324, EC 4.2.1.3). Catalysed by aconitate hydratase 2 / 2-methylisocitrate dehydratase: acnB; aconitate hydratase A / 2-methylisocitrate dehydratase: acnA.
3. Isocitrate => 2-Oxoglutarate. Reaction R01899 then R00268 or R00267 or R00709.

Threonine biosynthesis, aspartate => homoserine => threonine (module M00018, partly present)
1. L-Aspartate => 4-Phospho-L-aspartate. ATP + L-Aspartate <=> ADP + 4-Phospho-L-aspartate (R00480, EC 2.7.2.4). Catalysed by aspartate kinase: CCX46_22555.
2. 4-Phospho-L-aspartate => L-Aspartate 4-semialdehyde. L-Aspartate 4-semialdehyde + Orthophosphate + NADP+ <=> 4-Phospho-L-aspartate + NADPH + H+ (R02291, EC 1.2.1.11). Catalysed by aspartate-semialdehyde dehydrogenase: asd (CCX46_10060).
3. L-Aspartate 4-semialdehyde => L-Homoserine. Reaction R01773 or R01775.
4. L-Homoserine => O-Phospho-L-homoserine. ATP + L-Homoserine <=> ADP + O-Phospho-L-homoserine (R01771, EC 2.7.1.39). Catalysed by phosphoserine / homoserine phosphotransferase: thrH (CCX46_09305); homoserine kinase type II: CCX46_00320.
5. O-Phospho-L-homoserine => L-Threonine. Reaction R01466.

Isoleucine biosynthesis, pyruvate => 2-oxobutanoate (module M00535, partly present)
1. Pyruvate => (R)-2-Methylmalate. Reaction R07399.
2. (R)-2-Methylmalate => 2-Methylmaleate. (R)-2-Methylmalate <=> 2-Methylmaleate + H2O (R03896, EC 4.2.1.35). Catalysed by 3-isopropylmalate/(R)-2-methylmalate dehydratase large subunit: leuC (CCX46_10040), leuC (CCX46_20545); 3-isopropylmalate/(R)-2-methylmalate dehydratase small subunit: leuD (CCX46_10045), leuD (CCX46_20540).
3. 2-Methylmaleate => D-erythro-3-Methylmalate. 2-Methylmaleate + H2O <=> D-erythro-3-Methylmalate (R03898, EC 4.2.1.35). Catalysed by 3-isopropylmalate/(R)-2-methylmalate dehydratase large subunit: leuC; 3-isopropylmalate/(R)-2-methylmalate dehydratase small subunit: leuD.
4. D-erythro-3-Methylmalate => 2-Oxobutanoate. 2-Oxobutanoate + CO2 + NADH + H+ <=> D-erythro-3-Methylmalate + NAD+ (R00994, EC 1.1.1.85). Catalysed by 3-isopropylmalate dehydrogenase: leuB (CCX46_10055).

Serine biosynthesis, glycerate-3P => serine (module M00020, partly present)
1. 3-Phospho-D-glycerate <=> 3-Phosphonooxypyruvate. 3-Phospho-D-glycerate + NAD+ <=> 3-Phosphonooxypyruvate + NADH + H+ (R01513, EC 1.1.1.95). Catalysed by D-3-phosphoglycerate dehydrogenase / 2-oxoglutarate reductase: CCX46_28470.
2. 3-Phosphonooxypyruvate <=> O-Phospho-L-serine. Reaction R04173.
3. O-Phospho-L-serine => L-Serine. O-Phospho-L-serine + H2O <=> L-Serine + Orthophosphate (R00582, EC 3.1.3.3). Catalysed by phosphoserine phosphatase: serB (CCX46_02540); phosphoserine / homoserine phosphotransferase: thrH.

Further reactions
- 2,3,4,5-Tetrahydrodipicolinate => N-Succinyl-2-L-amino-6-oxoheptanedioate. Succinyl-CoA + 2,3,4,5-Tetrahydrodipicolinate + H2O <=> CoA + N-Succinyl-2-L-amino-6-oxoheptanedioate (R04365, EC 2.3.1.117). Catalysed by 2,3,4,5-tetrahydropyridine-2,6-dicarboxylate N-succinyltransferase: dapD (CCX46_05590).
- N-Succinyl-2-L-amino-6-oxoheptanedioate => N-Succinyl-LL-2,6-diaminoheptanedioate. N-Succinyl-LL-2,6-diaminoheptanedioate + 2-Oxoglutarate <=> N-Succinyl-2-L-amino-6-oxoheptanedioate + L-Glutamate (R04475, EC 2.6.1.17). Catalysed by acetylornithine/N-succinyldiaminopimelate aminotransferase: CCX46_24470, CCX46_27360.
- N-(L-Arginino)succinate => L-Arginine + Fumarate. N-(L-Arginino)succinate <=> Fumarate + L-Arginine (R01086, EC 4.3.2.1). Catalysed by argininosuccinate lyase: argH (CCX46_28935).
- Phosphoenolpyruvate + D-Erythrose 4-phosphate => 2-Dehydro-3-deoxy-D-arabino-heptonate 7-phosphate. Phosphoenolpyruvate + D-Erythrose 4-phosphate + H2O <=> 2-Dehydro-3-deoxy-D-arabino-heptonate 7-phosphate + Orthophosphate (R01826, EC 2.5.1.54). Catalysed by 3-deoxy-7-phosphoheptulonate synthase: CCX46_13095.
- 3-Dehydroquinate => 3-Dehydroshikimate. 3-Dehydroquinate <=> 3-Dehydroshikimate + H2O (R03084, EC 4.2.1.10). Catalysed by 3-dehydroquinate dehydratase II: aroQ (CCX46_03160), aroQ (CCX46_25935).
- D-Glyceraldehyde 3-phosphate <=> 3-Phospho-D-glyceroyl phosphate. D-Glyceraldehyde 3-phosphate + Orthophosphate + NAD+ <=> 3-Phospho-D-glyceroyl phosphate + NADH + H+ (R01061, EC 1.2.1.12). Catalysed by glyceraldehyde 3-phosphate dehydrogenase (phosphorylating): gap (CCX46_20220), gap (CCX46_23075).
- 3-Phospho-D-glyceroyl phosphate <=> 3-Phospho-D-glycerate. ATP + 3-Phospho-D-glycerate <=> ADP + 3-Phospho-D-glyceroyl phosphate (R01512, EC 2.7.2.3). Catalysed by phosphoglycerate kinase: pgk (CCX46_27850).
- Phosphoenolpyruvate => Pyruvate. ATP + Pyruvate <=> ADP + Phosphoenolpyruvate (R00200, EC 2.7.1.40). Catalysed by pyruvate kinase: pyk (CCX46_08165), pyk (CCX46_23450).
- L-Threonine => 2-Oxobutanoate. L-Threonine <=> 2-Oxobutanoate + Ammonia (R00996, EC 4.3.1.19). Catalysed by threonine dehydratase: ilvA (CCX46_13445), ilvA (CCX46_28435).
- D-Fructose 1,6-bisphosphate <=> D-Glyceraldehyde 3-phosphate. D-Fructose 1,6-bisphosphate <=> Glycerone phosphate + D-Glyceraldehyde 3-phosphate (R01068, EC 4.1.2.13). Catalysed by fructose-bisphosphate aldolase, class II: fba (CCX46_27835).
- L-Arogenate => L-Phenylalanine. L-Arogenate <=> L-Phenylalanine + H2O + CO2 (R00691, EC 4.2.1.51). Catalysed by chorismate mutase / prephenate dehydratase: pheA.
- 1-(5-Phospho-D-ribosyl)-ATP => Phosphoribosyl-AMP. 1-(5-Phospho-D-ribosyl)-ATP + H2O <=> Phosphoribosyl-AMP + Diphosphate (R04035, EC 3.6.1.31). Catalysed by phosphoribosyl-ATP pyrophosphohydrolase: CCX46_01925.
- N-(5'-Phospho-D-1'-ribulosylformimino)-5-amino-1-(5''-phospho-D-ribosyl)-4-imidazolecarboxamide => D-erythro-1-(Imidazol-4-yl)glycerol 3-phosphate. N-(5'-Phospho-D-1'-ribulosylformimino)-5-amino-1-(5''-phospho-D-ribosyl)-4-imidazolecarboxamide + L-Glutamine <=> D-erythro-1-(Imidazol-4-yl)glycerol 3-phosphate + 1-(5'-Phosphoribosyl)-5-amino-4-imidazolecarboxamide + L-Glutamate (R04558, EC 4.3.2.10). Catalysed by imidazole glycerol-phosphate synthase subunit HisH: hisH (CCX46_01620).
- Pyruvate => Oxaloacetate. ATP + Pyruvate + HCO3- <=> ADP + Orthophosphate + Oxaloacetate (R00344, EC 6.4.1.1). Catalysed by pyruvate carboxylase subunit B: oadA (CCX46_29695).
- 3-Methyl-2-oxobutanoic acid => alpha-Isopropylmalate. alpha-Isopropylmalate + CoA <=> Acetyl-CoA + 3-Methyl-2-oxobutanoic acid + H2O (R01213, EC 2.3.3.13). Catalysed by 2-isopropylmalate synthase: leuA (CCX46_24190).
- alpha-Isopropylmalate => (2R,3S)-3-Isopropylmalate. (2R,3S)-3-Isopropylmalate <=> alpha-Isopropylmalate (R10170, EC 4.2.1.33). Catalysed by 3-isopropylmalate/(R)-2-methylmalate dehydratase large subunit: leuC; 3-isopropylmalate/(R)-2-methylmalate dehydratase small subunit: leuD.
- (2R,3S)-3-Isopropylmalate => 4-Methyl-2-oxopentanoate. (2R,3S)-3-Isopropylmalate + NAD+ <=> 4-Methyl-2-oxopentanoate + CO2 + NADH + H+ (R10052, EC 1.1.1.85). Catalysed by 3-isopropylmalate dehydrogenase: leuB.
- L-Glutamate => L-Glutamine. ATP + L-Glutamate + Ammonia <=> ADP + Orthophosphate + L-Glutamine (R00253, EC 6.3.1.2). Catalysed by glutamine synthetase: glnA (CCX46_01730), CCX46_22445.
- Glycine <=> L-Serine. 5,10-Methylenetetrahydrofolate + Glycine + H2O <=> Tetrahydrofolate + L-Serine (R00945, EC 2.1.2.1). Catalysed by glycine hydroxymethyltransferase: glyA (CCX46_07645), glyA (CCX46_25805), glyA (CCX46_27580).
- L-Serine => Pyruvate. L-Serine <=> Pyruvate + Ammonia (R00220, EC 4.3.1.19). Catalysed by threonine dehydratase: ilvA.
- L-Histidinol => L-Histidine. L-Histidinol + 2 NAD+ + H2O <=> L-Histidine + 2 NADH + 2 H+ (R01158, EC 1.1.1.23). Catalysed by histidinol dehydrogenase: hisD (CCX46_04405).

Modules complete in this genome
- Shikimate pathway, phosphoenolpyruvate + erythrose-4P => chorismate (M00022)
- Phenylalanine biosynthesis, chorismate => phenylpyruvate => phenylalanine (M00024)
- Histidine biosynthesis, PRPP => histidine (M00026)
- Ornithine biosynthesis, glutamate => ornithine (M00028)
- Citrate cycle, first carbon oxidation, oxaloacetate => 2-oxoglutarate (M00010)
- Glycolysis, core module involving three-carbon compounds (M00002)
- Pentose phosphate pathway, non-oxidative phase, fructose-6P => ribose-5P (M00007)
- Lysine biosynthesis, succinyl-DAP pathway, aspartate => lysine (M00016)
- Isoleucine biosynthesis, threonine => 2-oxobutanoate => isoleucine (M00570)
- Leucine biosynthesis, 2-oxoisovalerate => 2-oxoisocaproate (M00432)
